One subsystem of Path2Models BMID000000142136, a genome-scale metabolic model of Mycobacterium tuberculosis (strain CCDC5180): 1 reaction and 1 gene.
The model assigns no subsystems; reactions are grouped by the KEGG pathway of their KEGG reaction, so a group may be only a fragment of its pathway. Arrows are two-way because the pipeline did not curate directions.

- H(+) + NADH(2-) + 3beta-hydroxy-5beta-pregnan-20-one ⇌ Pregnanediol + NAD(+) in the intracellular. Pregnanediol:NAD+ oxidoreductase (EC 1.1.1.53), encoded by CCDC5180_1824.

Subsystem: Steroid hormone biosynthesis